One subsystem of bg11-EX_photon_e:127.48-control_30Context_Model (extrevaro/e-merlin), a genome-scale metabolic model of an organism or community that the file does not name: 12 reactions and 13 genes.
The model file names no subsystems; reactions are grouped by the subsystem or pathway that their identifiers have in BiGG, VMH, KEGG or MetaCyc, so a group may be only a fragment of its pathway.

reaction | equation | compartment | EC | gene rule | PMID
Beta-D-Glucose-6-phosphate NADP+ 1-oxoreductase | NADP+ + Beta D glucose 6 phosphate C6H11O9P => H+ + NADPH + 6-phospho-D-glucono-1,5-lactone | cytosol | 1.1.1.363, 1.1.1.49 | SGL_RS06375 | -
6-phosphogluconolactonase | H2O + 6-phospho-D-glucono-1,5-lactone => H+ + 6-Phospho-D-gluconate | cytosol | 3.1.1.31 | SGL_RS17560 | -
Phosphogluconate dehydrogenase | NADP+ + 6-Phospho-D-gluconate => NADPH + CO2 + D-Ribulose 5-phosphate | cytosol | 1.1.1.351, 1.1.1.44 | SGL_RS12985 | -
Ribulose 5-phosphate 3-epimerase | D-Ribulose 5-phosphate <=> D-Xylulose 5-phosphate | cytosol | 5.1.3.1 | SGL_RS09950 | -
Transketolase | Alpha-D-Ribose 5-phosphate + D-Xylulose 5-phosphate <=> Glyceraldehyde 3-phosphate + Sedoheptulose 7-phosphate | cytosol | 2.2.1.1 | SGL_RS05660 | -
Transaldolase | Glyceraldehyde 3-phosphate + Sedoheptulose 7-phosphate <=> D-Erythrose 4-phosphate + D-Fructose 6-phosphate | cytosol | 2.2.1.2 | SGL_RS03080 | -
Sedoheptulose 1,7-bisphosphate D-glyceraldehyde-3-phosphate-lyase | Sedoheptulose 1,7-bisphosphate <=> D-Erythrose 4-phosphate + Dihydroxyacetone phosphate | cytosol | 4.1.2, 4.1.2.13 | SGL_RS11345 or SGL_RS13385 | -
Transketolase | D-Erythrose 4-phosphate + D-Xylulose 5-phosphate <=> Glyceraldehyde 3-phosphate + D-Fructose 6-phosphate | cytosol | 2.2.1.1 | SGL_RS05660 | -
Phosphofructokinase (s7p) | ATP C10H12N5O13P3 + Sedoheptulose 7-phosphate => ADP C10H12N5O10P2 + H+ + Sedoheptulose 1,7-bisphosphate | cytosol | 2.7.1, 2.7.1.11 | SGL_RS03255 or SGL_RS16400 | -
Sedoheptulose-bisphosphatase | H2O + Sedoheptulose 1,7-bisphosphate => Phosphate + Sedoheptulose 7-phosphate | cytosol | 3.1.3.11, 3.1.3.37 | SGL_RS09170 | -
Ribose-5-phosphate isomerase | Alpha-D-Ribose 5-phosphate <=> D-Ribulose 5-phosphate | cytosol | 5.3.1.6 | SGL_RS10960 or SGL_RS14580 | -
Glucose 6-phosphate dehydrogenase | D-Glucose 6-phosphate + NADP+ => H+ + NADPH + 6-phospho-D-glucono-1,5-lactone | cytosol | 1.1.1.363, 1.1.1.49 | SGL_RS06375 | -

Subsystem: Pentose phosphate pathway